One subsystem of EMBL GEMs Staphylococcus saprophyticus 772 SSAP, a genome-scale metabolic model of Staphylococcus saprophyticus 772 SSAP: 14 reactions and 14 genes.
The model file names no subsystems; reactions are grouped by the subsystem or pathway that their identifiers have in BiGG, VMH, KEGG or MetaCyc, so a group may be only a fragment of its pathway.

1. Phosphoribosylpyrophosphate synthetase, EC 2.7.6.1
   ATP + Alpha-D-Ribose 5-phosphate ⇌ AMP + H+ + 5-Phospho-alpha-D-ribose 1-diphosphate  (cytosol)
   Genes: WP_048793340.1

2. ATP phosphoribosyltransferase, EC 2.4.2.17
   ATP + 5-Phospho-alpha-D-ribose 1-diphosphate → Diphosphate + 1-(5-Phosphoribosyl)-ATP  (cytosol)
   Genes: WP_048793145.1

3. Phosphoribosyl-ATP pyrophosphatase, EC 3.6.1.31
   H2O + 1-(5-Phosphoribosyl)-ATP → H+ + Diphosphate + 1-(5-Phosphoribosyl)-AMP  (cytosol)
   Genes: WP_048793152.1

4. Phosphoribosyl-AMP cyclohydrolase, EC 3.5.4.19
   H2O + 1-(5-Phosphoribosyl)-AMP → 1-(5-Phosphoribosyl)-5-[(5-phosphoribosylamino)methylideneamino]imidazole-4-carboxamide  (cytosol)
   Genes: WP_048793152.1

5. 1-(5-phosphoribosyl)-5-[(5-phosphoribosylamino)methylideneamino)imidazole-4-carboxamide isomerase, EC 5.3.1.16
   1-(5-Phosphoribosyl)-5-[(5-phosphoribosylamino)methylideneamino]imidazole-4-carboxamide ⇌ 5-[(5-phospho-1-deoxyribulos-1-ylamino)methylideneamino]-1-(5-phosphoribosyl)imidazole-4-carboxamide  (cytosol)
   Genes: WP_048793150.1

6. Imidazole-glycerol-3-phosphate synthase, EC 4.1.3.-
   L-Glutamine + 5-[(5-phospho-1-deoxyribulos-1-ylamino)methylideneamino]-1-(5-phosphoribosyl)imidazole-4-carboxamide → 5-Amino-1-(5-Phospho-D-ribosyl)imidazole-4-carboxamide + D-erythro-1-(Imidazol-4-yl)glycerol 3-phosphate + L-Glutamate + H+  (cytosol)
   Genes: WP_048793149.1 and WP_048793151.1

7. Imidazoleglycerol-phosphate dehydratase, EC 4.2.1.19
   D-erythro-1-(Imidazol-4-yl)glycerol 3-phosphate → H2O + 3-(Imidazol-4-yl)-2-oxopropyl phosphate  (cytosol)
   Genes: WP_048793148.1

8. Histidinol-phosphate transaminase, EC 2.6.1.9
   L-Glutamate + 3-(Imidazol-4-yl)-2-oxopropyl phosphate → 2-Oxoglutarate + L-Histidinol phosphate  (cytosol)
   Genes: WP_048792558.1 or WP_048793147.1

9. Histidinol-phosphatase, EC 3.1.3.15
   H2O + L-Histidinol phosphate → L-Histidinol + Phosphate  (cytosol)

10. Histidinol dehydrogenase, EC 1.1.1.23
   H2O + L-Histidinol + 2 NAD+ → 3 H+ + L-Histidine + 2 NADH  (cytosol)
   Genes: WP_048793146.1

11. Histidase r, EC 4.3.1.3
   L-Histidine → Ammonium + Urocanate  (cytosol)
   Genes: WP_048794384.1

12. Urocanase, EC 4.2.1.49
   H2O + Urocanate → 4-Imidazolone-5-propanoate  (cytosol)
   Genes: WP_048793046.1

13. Imidazolonepropionase, EC 3.5.2.7
   H2O + 4-Imidazolone-5-propanoate → H+ + N-Formimidoyl-L-glutamate  (cytosol)
   Genes: WP_048793045.1

14. Formimidoylglutamase, EC 3.5.3.8
   H+ + H2O + N-Formimidoyl-L-glutamate → L-Glutamate + Formamide  (cytosol)
   Genes: WP_048793048.1

Genes: WP_048793145.1, WP_048793048.1, WP_048794384.1, WP_048793146.1, WP_048792558.1, WP_048793147.1, WP_048793149.1, WP_048793151.1, WP_048793148.1, WP_048793045.1, WP_048793152.1, WP_048793150.1, WP_048793340.1, WP_048793046.1

Subsystem: Histidine metabolism